Benzoate degradation in Bacillus pumilus ATCC 7061
Subsystem of AGORA 1.03 Bacillus pumilus ATCC 7061, a genome-scale metabolic model of Bacillus pumilus ATCC 7061. It holds 3 reactions and 3 genes.

1. 4-oxalocrotonate tautomerase (2HMCOXT)
   2-Hydroxymuconate ⇌ 4-Oxalocrotonate  (cytosol)
   Genes: g.2139.peg.1315

2. 1,2-dihydrodihydroxybenzoate dehydrogenase (BZDIOLDH), EC 1.3.1.25
   cis-1,2-dihydroxycyclohexa-3,5-diene-1-carboxylate + Nicotinamide adenine dinucleotide → Catechol + carbon dioxide + proton + Nicotinamide adenine dinucleotide - reduced  (cytosol)
   Genes: g.2139.peg.1416

3. 4-carboxymuconolactone decarboxylase (CMLDC), EC 4.1.1.44
   2-Carboxy-2,5-dihydro-5-oxofuran-2-acetate + proton → 5-Oxo-4,5-dihydrofuran-2-acetate + carbon dioxide  (cytosol)
   Genes: g.2139.peg.3871

Genes: g.2139.peg.1315, g.2139.peg.1416, g.2139.peg.3871